AGORA2 Salmonella enterica subsp enterica serovar Enteritidis str 576709: Purine catabolism
Organism: Salmonella enterica subsp enterica serovar Enteritidis str 576709
17 reactions and 24 genes.

1. 5aizc decarboxylase (5AIZCDC), EC 4.1.1.21
   5-amino-1-(5-phospho-D-ribosyl)imidazole-4-carboxylate + H+ => 5-amino-1-(5-phospho-D-ribosyl)imidazole + CO2  (cytosol)
   Genes: (SEEE6709_RS31140 and SEEE6709_RS31135) or SEEE6709_RS31140 or SEEE6709_RS31135
   MetaNetX MNXR81638

2. 5-Hydroxyisourate amidohydrolase (5HISAH)
   5-Hydroxyisourate + H2O <=> 5-Hydroxy-2-oxo-4-ureido-2,5-dihydro-1H-imidazole-5-carboxylate + H+  (cytosol)
   Genes: SEEE6709_RS35710 or WP_000126602.1 or WP_000459957.1

3. Adenosine Deaminase (ADA), EC 3.5.4.4
   Adenosine + H2O + H+ => Inosine + Ammonium  (cytosol)
   Genes: WP_000565571.1 or SEEE6709_RS39645
   Rhea 24411; KEGG R01560; MetaNetX MNXR95432

4. Purine-Nucleoside Phosphorylase (Inosine) (PUNP5), EC 2.4.2.1, 2.4.2.15
   Inosine + phosphate <=> Hypoxanthine + alpha-D-Ribose 1-phosphate  (cytosol)
   Genes: SEEE6709_RS38015 or SEEE6709_RS25240 or (WP_000224865.1 or WP_001119748.1)
   Rhea 27649; KEGG R01863; MetaNetX MNXR103347

5. Purine-Nucleoside Phosphorylase (Deoxyinosine) (PUNP6), EC 2.4.2.1, 2.4.2.4
   Deoxyinosine + phosphate <=> 2-Deoxy-D-ribose 1-phosphate + Hypoxanthine  (cytosol)
   Genes: SEEE6709_RS38015 or SEEE6709_RS25240 or (WP_000224865.1 or WP_001119748.1)
   Rhea 27753; KEGG R02748; MetaNetX MNXR103348

6. Purine-Nucleoside Phosphorylase (Deoxyadenosine) (PUNP2), EC 2.4.2.1
   2-deoxyadenosine + phosphate <=> 2-Deoxy-D-ribose 1-phosphate + Adenine  (cytosol)
   Genes: SEEE6709_RS38015 or SEEE6709_RS25240 or (WP_000224865.1 or WP_001119748.1)
   Rhea 27745; KEGG R02557; MetaNetX MNXR103344

7. Purine-Nucleoside Phosphorylase (Deoxyguanosine) (PUNP4), EC 2.4.2.1, 2.4.2.4
   Deoxyguanosine + phosphate <=> 2-Deoxy-D-ribose 1-phosphate + Guanine  (cytosol)
   Genes: SEEE6709_RS38015 or SEEE6709_RS25240 or (WP_000224865.1 or WP_001119748.1)
   Rhea 27741; KEGG R01969; MetaNetX MNXR103346

8. Guanine Deaminase (GUAD), EC 3.5.4.3
   Guanine + H2O + H+ => Ammonium + Xanthine  (cytosol)
   Genes: SEEE6709_RS39645 or WP_000565571.1
   Rhea 14668; KEGG R01676; MetaNetX MNXR100464

9. xanthine phosphoribosyltransferase (XPPT), EC 2.4.2.22, 2.4.2.8
   5-Phospho-alpha-D-ribose 1-diphosphate + Xanthine => Diphosphate + Xanthosine 5-phosphate  (cytosol)
   Genes: SEEE6709_RS38705 or SEEE6709_RS32205 or WP_001292018.1
   KEGG R02142; MetaNetX MNXR105243

10. Purine-Nucleoside Phosphorylase (Guanosine) (PUNP3), EC 2.4.2.1, 2.4.2.15
   Guanosine + phosphate <=> Guanine + alpha-D-Ribose 1-phosphate  (cytosol)
   Genes: SEEE6709_RS38015 or SEEE6709_RS25240 or (WP_000224865.1 or WP_001119748.1)
   Rhea 13236; KEGG R02147; MetaNetX MNXR103345

11. Purine nucleoside:orthophosphate ribosyltransferase (PNSDOPRT)
   Nebularine + phosphate <=> Purine + alpha-D-Ribose 1-phosphate  (cytosol)
   Genes: WP_000224865.1 or WP_001119748.1

12. adenosine hydrolase (ADNUC), EC 3.2.2.8
   Adenosine + H2O => Adenine + D-ribose  (cytosol)
   Genes: SEEE6709_RS37630
   MetaNetX MNXR68287

13. allantoinase (ALLTN), EC 3.5.2.5
   Allantoin + H2O => allantoate + H+  (cytosol)
   Genes: SEEE6709_RS31190
   MetaNetX MNXR81659

14. Allantoate amidinohydrolase (ALLTAH), EC 3.5.3.4
   allantoate + H2O <=> (-)-Ureidoglycolate + Urea  (cytosol)
   Genes: WP_000195683.1
   MetaNetX MNXR665

15. ureidoglycolate dehydrogenase (URDGLYCD), EC 1.1.1.154
   NAD+ + (-)-Ureidoglycolate => H+ + NADH + Oxalureate  (cytosol)
   Genes: (WP_000104231.1 or WP_000703943.1 or SEEE6709_RS31165) or (WP_000703943.1 or WP_000104231.1 or SEEE6709_RS31165)
   MetaNetX MNXR5296

16. (S)-urdglyc[c]:nad[c]P+ oxidoreductase (URDGLYCR), EC 1.1.1.154
   NADP+ + (-)-Ureidoglycolate <=> H+ + NADPH + Oxalureate  (cytosol)
   Genes: (WP_000703943.1 or WP_000104231.1 or SEEE6709_RS31165) or (WP_000104231.1 or SEEE6709_RS31165 or WP_000703943.1)
   MetaNetX MNXR6856

17. 5-Nucleotidase (IMP) (NTD11), EC 3.1.3.5, 3.1.3.99
   H2O + IMP => Inosine + phosphate  (cytosol)
   Genes: SEEE6709_RS31330 or SEEE6709_RS47080 or SEEE6709_RS32570 or SEEE6709_RS37725
   Rhea 27721; KEGG R01126; MetaNetX MNXR102030